Aromatic Compounds Degradation, Gallic acid Metabolism in Pseudomonas putida KT2440
Subsystem of m9-EX_glc_e7.44-controlContext_Model (extrevaro/e-merlin), a genome-scale metabolic model of Pseudomonas putida KT2440. It holds 4 reactions and 4 genes.
The model file names no subsystems; reactions are grouped by the subsystem or pathway that their identifiers have in BiGG, VMH, KEGG or MetaCyc, so a group may be only a fragment of its pathway.

- Gallic acid + O2 => 2 H+ + 4-oxalomesaconate (keto form) in the cytosol. Gallic acid dioxygenase, encoded by PP_2518.
- 4-oxalomesaconate (keto form) <=> 4-Carboxy-2-hydroxyhexa-2,4-dienedioate in the cytosol. 4 oxalmesaconate isomerase (EC 5.3.3.10), encoded by PP_2513.
- H2O + 4-Carboxy-2-hydroxyhexa-2,4-dienedioate => 4-oxalcitromalate in the cytosol. 4 oxalmesaconate hydratase (EC 4.2.1.80), encoded by PP_2515.
- 4-oxalcitromalate => Oxaloacetate + Pyruvate in the cytosol. 4 oxalcitromalate aldolase (EC 4.1.3.17), encoded by PP_2514.

Genes: PP_2518, PP_2514, PP_2515, PP_2513